One subsystem of KBase model GCF_000013985.1, a genome-scale metabolic model of Sphingopyxis alaskensis RB2256: 6 reactions and 3 genes.
The model file names no subsystems; reactions are grouped by the subsystem or pathway that their identifiers have in BiGG, VMH, KEGG or MetaCyc, so a group may be only a fragment of its pathway.

reaction | equation | compartment | EC | gene rule | PMID
1D-myo-Inositol 3-phosphate phosphohydrolase | H2O + Inositol 3-phosphate -> Phosphate + L-Inositol | cytosol | 3.1.3.25 | SALA_RS06640 | -
ATP:D-glucose 6-phosphotransferase | ATP + D-Glucose <-> ADP + H+ + D-glucose-6-phosphate | cytosol | 2.7.1.1, 2.7.1.2 | SALA_RS05600 | -
dTTP:alpha-D-glucose-1-phosphate thymidylyltransferase | Glucose-1-phosphate + TTP -> PPi + dTDPglucose | cytosol | 2.7.7.24 | - | -
dTDPglucose 4,6-hydro-lyase | dTDPglucose -> H2O + dTDP-4-oxo-6-deoxy-D-glucose | cytosol | 4.2.1.46 | SALA_RS07880 | -
dTDP-4-dehydro-6-deoxy-D-glucose 3,5-epimerase | dTDP-4-oxo-6-deoxy-D-glucose -> dTDP-4-oxo-L-rhamnose | cytosol | 5.1.3.13 | - | -
dTDP-6-deoxy-L-mannose:NADP+ 4-oxidoreductase | NADPH + H+ + dTDP-4-oxo-L-rhamnose -> NADP + dTDP-rhamnose | cytosol | 1.1.1.133 | - | -

Subsystem: Streptomycin biosynthesis